Path2Models BMID000000141259: Terpenoid backbone biosynthesis
Organism: Alicycliphilus denitrificans (strain DSM 14773 / CIP 107495 / K601)
20 reactions and 39 genes.
The model assigns no subsystems; reactions are grouped by the KEGG pathway of their KEGG reaction, so a group may be only a fragment of its pathway. Arrows are two-way because the pipeline did not curate directions.

1. Acetyl-CoA:acetyl-CoA C-acetyltransferase (MNXR341_i), EC 2.3.1.16, 2.3.1.9
   CoA + acetoacetyl-CoA(4-) ⇌ 2 acetyl-CoA(4-)  (intracellular)
   Genes: Alide2_0131 or Alide2_0157 or Alide2_1166 or Alide2_1511 or Alide2_1672 or Alide2_1838 or Alide2_2374 or Alide2_2456 or Alide2_2952 or Alide2_3219 or Alide2_3245 or Alide2_4115 or Alide2_4176 or Alide2_4259 or Alide2_4336

2. 1-Deoxy-D-xylulose-5-phosphate pyruvate-lyase (carboxylating) (MNXR1819_i), EC 2.2.1.7
   H(+) + pyruvate + D-glyceraldehyde 3-phosphate ⇌ CO(2) + 1-deoxy-D-xylulose 5-phosphate(2-)  (intracellular)
   Genes: Alide2_3771 or MetaCyc_GHU6_2593_MONOMER or MetaCyc_GHU6_3818_MONOMER

3. 1-Deoxy-D-xylulose-5-phosphate isomeroreductase (MNXR1818_i), EC 1.1.1.267
   H(+) + NADPH + 1-deoxy-D-xylulose 5-phosphate(2-) ⇌ 2-C-methyl-D-erythritol 4-phosphate(2-) + NADP(+)  (intracellular)
   Genes: Alide2_3464 or MetaCyc_GHU6_3509_MONOMER

4. CTP: 2-C-Methyl-D-erythritol 4-phosphate cytidylyltransferase (MNXR3483_i), EC 2.7.7.60
   H(+) + diphosphate(3-) + 4-CDP-2-C-methyl-D-erythritol(2-) ⇌ H(+) + 2-C-methyl-D-erythritol 4-phosphate(2-) + CTP(3-)  (intracellular)
   Genes: Alide2_3621 or MetaCyc_GHU6_2260_MONOMER or MetaCyc_GHU6_3667_MONOMER

5. dimethyallyl diphosphate:NADP+ oxidoreductase (MNXR57608_i), EC 1.17.1.2
   Dimethylallyl diphosphate + H2O + NADP(+) ⇌ H(+) + NADPH + 1-hydroxy-2-methyl-2-(E)-butenyl 4-diphosphate  (intracellular)
   Genes: Alide2_1072 or MetaCyc_GHU6_1080_MONOMER

6. (E)-4-hydroxy-3-methylbut-2-en-1-yl-diphosphate:oxidized ferredoxin oxidoreductase (hydrating) (MNXR57061_i), EC 1.17.7.1
   H(+) + 2-C-methyl-D-erythritol 2,4-cyclic diphosphate(2-) + 2 reduced ferredoxin ⇌ 2 oxidized ferredoxin + H2O + 1-hydroxy-2-methyl-2-(E)-butenyl 4-diphosphate  (intracellular)
   Genes: Alide2_1411 or MetaCyc_GHU6_1423_MONOMER

7. R08210 (MNXR55241_i), EC 1.17.1.2
   Dimethylallyl diphosphate + H2O + NAD(+) ⇌ H(+) + NADH(2-) + 1-hydroxy-2-methyl-2-(E)-butenyl 4-diphosphate  (intracellular)
   Genes: Alide2_1072

8. isopentenyl-diphosphate:NAD(P)+ oxidoreductase (MNXR57060_i), EC 1.17.1.2
   H2O + NADP(+) + Isopentenyl diphosphate ⇌ H(+) + NADPH + 1-hydroxy-2-methyl-2-(E)-butenyl 4-diphosphate  (intracellular)
   Genes: Alide2_1072 or MetaCyc_GHU6_1080_MONOMER

9. isopentenyl-diphosphate:NAD+ oxidoreductase (MNXR55660_i), EC 1.17.1.2
   H2O + NAD(+) + Isopentenyl diphosphate ⇌ H(+) + NADH(2-) + 1-hydroxy-2-methyl-2-(E)-butenyl 4-diphosphate  (intracellular)
   Genes: Alide2_1072

10. (R)-Mevalonate:NAD+ oxidoreductase (CoA-acetylating) (MNXR14942_i), EC 1.1.1.88
   2 H(+) + 2 NADH(2-) + (3S)-3-hydroxy-3-methylglutaryl-CoA(5-) ⇌ CoA + (R)-mevalonate + 2 NAD(+)  (intracellular)
   Genes: Alide2_4158 or MetaCyc_GHU6_4210_MONOMER

11. (R)-Mevalonate:NADP+ oxidoreductase (CoA acylating) (MNXR2981_i), EC 1.1.1.34
   2 H(+) + (3S)-3-hydroxy-3-methylglutaryl-CoA(5-) + 2 NADPH ⇌ CoA + (R)-mevalonate + 2 NADP(+)  (intracellular)
   Genes: Alide2_4158

12. ATP:4-(Cytidine 5'-diphospho)-2-C-methyl-D-erythritol 2-phosphotransferase (MNXR1102_i), EC 2.7.1.148
   H(+) + 4-CDP-2-C-methyl-D-erythritol 2-phosphate + ADP ⇌ 4-CDP-2-C-methyl-D-erythritol(2-) + ATP  (intracellular)
   Genes: Alide2_0946 or MetaCyc_GHU6_953_MONOMER

13. 2-Phospho-4-(cytidine 5'-diphospho)-2-C-methyl-D-erythritol CMP-lyase (cyclizing) (MNXR3474_i), EC 4.6.1.12
   4-CDP-2-C-methyl-D-erythritol 2-phosphate ⇌ 2-C-methyl-D-erythritol 2,4-cyclic diphosphate(2-) + CMP  (intracellular)
   Genes: Alide2_3620 or MetaCyc_GHU6_3666_MONOMER

14. CAAX protease (MNXR61243_i), EC 3.4.22.-, 3.4.24.84
   H2O + S-Farnesyl protein ⇌ a peptide + Protein C-terminal S-farnesyl-L-cysteine  (intracellular)
   Genes: Alide2_3673

15. Isopentenyl-diphosphate delta3-delta2-isomerase (MNXR55657_i), EC 5.3.3.2
   Dimethylallyl diphosphate ⇌ Isopentenyl diphosphate  (intracellular)

16. GPPSYN-RXN (MNXR55238_i), EC 2.5.1.1, 2.5.1.10, 2.5.1.29
   Dimethylallyl diphosphate + Isopentenyl diphosphate ⇌ Geranyl diphosphate + diphosphate(3-)  (intracellular)
   Genes: Alide2_3772

17. Geranyl-diphosphate:isopentenyl-diphosphate geranyltrans-transferase (MNXR55607_i), EC 2.5.1.1, 2.5.1.10, 2.5.1.29
   Geranyl diphosphate + Isopentenyl diphosphate ⇌ diphosphate(3-) + Farnesyl diphosphate  (intracellular)
   Genes: Alide2_3772

18. (2E,6E)-farnesyl-diphosphate:isopentenyl-diphosphate cistransferase (adding 8 isopentenyl units) (MNXR55990_i), EC 2.5.1.31
   Farnesyl diphosphate + 8 Isopentenyl diphosphate ⇌ 8 diphosphate(3-) + Undecaprenyl diphosphate  (intracellular)
   Genes: Alide2_3466 or MetaCyc_GHU6_3511_MONOMER

19. (2E,6E)-farnesyl-diphosphate:isopentenyl-diphosphate farnesyltranstransferase (adding 5 isopentenyl units) (MNXR55805_i), EC 2.5.1.90
   Farnesyl diphosphate + 5 Isopentenyl diphosphate ⇌ 5 diphosphate(3-) + all-trans-Octaprenyl diphosphate  (intracellular)
   Genes: Alide2_0888

20. (2E,6E)-farnesyl-diphosphate:isopentenyl-diphosphate farnesyltranstransferase (adding 4 isopentenyl units) (MNXR57009_i), EC 2.5.1.30
   Farnesyl diphosphate + 4 Isopentenyl diphosphate ⇌ 4 diphosphate(3-) + all-trans-Heptaprenyl diphosphate  (intracellular)
   Genes: MetaCyc_GHU6_894_MONOMER